methioninebiosynthesisI in an organism or community that the file does not name
Subsystem of PlantCoreMetabolism v1.3.0 (NAMlab/PlantEd), a genome-scale metabolic model of an organism or community that the file does not name. It holds 9 reactions.

1. HOMOCYSMETB12-RXN:5-methyltetrahydrofolate--homocysteine S-methyltransferase (HOMOCYSMETB12_RXN_c_root), EC 2.1.1.13
   HOMO-CYS + 5-METHYL-THF => MET + THF  (cytoplasm)

2. CYSTATHIONINE-BETA-LYASE-RXN:Cystathionine β-lyase (CYSTATHIONINE_BETA_LYASE_RXN_p_root), EC 4.4.1.8
   L-CYSTATHIONINE + WATER => AMMONIUM + HOMO-CYS + PYRUVATE  (plastid)

3. HOMOCYSMETB12-RXN:5-methyltetrahydrofolate--homocysteine S-methyltransferase (HOMOCYSMETB12_RXN_p_root), EC 2.1.1.13
   HOMO-CYS + 5-METHYL-THF => THF + MET  (plastid)

4. HOMOCYSMETB12-RXN:5-methyltetrahydrofolate--homocysteine S-methyltransferase (HOMOCYSMETB12_RXN_c_stem), EC 2.1.1.13
   HOMO-CYS + 5-METHYL-THF => MET + THF  (cytoplasm)

5. CYSTATHIONINE-BETA-LYASE-RXN:Cystathionine β-lyase (CYSTATHIONINE_BETA_LYASE_RXN_p_stem), EC 4.4.1.8
   L-CYSTATHIONINE + WATER => AMMONIUM + HOMO-CYS + PYRUVATE  (plastid)

6. HOMOCYSMETB12-RXN:5-methyltetrahydrofolate--homocysteine S-methyltransferase (HOMOCYSMETB12_RXN_p_stem), EC 2.1.1.13
   HOMO-CYS + 5-METHYL-THF => THF + MET  (plastid)

7. HOMOCYSMETB12-RXN:5-methyltetrahydrofolate--homocysteine S-methyltransferase (HOMOCYSMETB12_RXN_c_leaf), EC 2.1.1.13
   HOMO-CYS + 5-METHYL-THF => MET + THF  (cytoplasm)

8. CYSTATHIONINE-BETA-LYASE-RXN:Cystathionine β-lyase (CYSTATHIONINE_BETA_LYASE_RXN_p_leaf), EC 4.4.1.8
   L-CYSTATHIONINE + WATER => AMMONIUM + HOMO-CYS + PYRUVATE  (plastid)

9. HOMOCYSMETB12-RXN:5-methyltetrahydrofolate--homocysteine S-methyltransferase (HOMOCYSMETB12_RXN_p_leaf), EC 2.1.1.13
   HOMO-CYS + 5-METHYL-THF => THF + MET  (plastid)